AGORA2 Enterococcus faecalis ERV25: Fatty acid synthesis
Organism: Enterococcus faecalis ERV25
117 reactions and 6 genes.

reaction | equation | compartment | EC | gene rule | PMID
2-methylpropionyl-ACPmalonyl-[acyl-carrier-protein] C-acyltransferase (decarboxylating) | 2-methylpropionyl-ACP,isobutyryl-ACP + H+ + Malonyl-[acyl-carrier protein] → 4-methyl-3-oxo-pentanoyl-ACP + acyl carrier protein + CO2 | cytosol | 2.3.1.41 | HMPREF1331_RS09695 and HMPREF1331_RS08935 | -
4-methyl-3-oxo-pentanoyl-ACPNADP+ oxidoreductase | 4-methyl-3-oxo-pentanoyl-ACP + H+ + NADPH ⇌ 4-methyl-3-hydroxy-pentanoyl-ACP + NADP+ | cytosol | 1.1.1.100 | HMPREF1331_RS08955 | -
3-methylbutanoyl-ACPmalonyl-[acyl-carrier-protein] C-acyltransferase (decarboxylating) | 3-methylbutanoyl-ACP,isovaleryl-ACP + H+ + Malonyl-[acyl-carrier protein] → 5-methyl-3-oxo-hexanoyl-ACP + acyl carrier protein + CO2 | cytosol | 2.3.1.41 | HMPREF1331_RS09695 and HMPREF1331_RS08935 | -
5-methyl-3-oxo-hexanoyl-ACPNADP+ oxidoreductase | 5-methyl-3-oxo-hexanoyl-ACP + H+ + NADPH ⇌ 5-methyl-3-hydroxy-hexanoyl-ACP + NADP+ | cytosol | 1.1.1.100 | HMPREF1331_RS08955 | -
5-methyl-3-hydroxy-hexanoyl-ACP hydro-lyase | 5-methyl-3-hydroxy-hexanoyl-ACP → 5-methyl-trans-hex-2-enoyl-ACP + H2O | cytosol | 4.2.1.59 | - | -
5-methyl-trans-hex-2-enoyl-ACPNAD+ oxidoreductase (A-specific) | 5-methyl-trans-hex-2-enoyl-ACP + H+ + NADH → 5-methyl-hexanoyl-ACP + NAD+ | cytosol | 1.3.1.9 | HMPREF1331_RS09700 | -
5-methyl-hexanoyl-ACPmalonyl-[acyl-carrier-protein] C-acyltransferase (decarboxylating) | 5-methyl-hexanoyl-ACP + H+ + Malonyl-[acyl-carrier protein] → 7-methyl-3-oxo-octanoyl-ACP + acyl carrier protein + CO2 | cytosol | 2.3.1.41 | HMPREF1331_RS08935 and HMPREF1331_RS09695 | -
7-methyl-3-oxo-octanoyl-ACPNADP+ oxidoreductase | 7-methyl-3-oxo-octanoyl-ACP + H+ + NADPH ⇌ 7-methyl-3-hydroxy-octanoyl-ACP + NADP+ | cytosol | 1.1.1.100 | HMPREF1331_RS08955 | -
7-methyl-3-hydroxy-octanoyl-ACP hydro-lyase | 7-methyl-3-hydroxy-octanoyl-ACP → 7-methyl-trans-oct-2-enoyl-ACP + H2O | cytosol | 4.2.1.59 | - | -
7-methyl-trans-oct-2-enoyl-ACPNAD+ oxidoreductase (A-specific) | 7-methyl-trans-oct-2-enoyl-ACP + H+ + NADH → 7-methyl-octanoyl-ACP + NAD+ | cytosol | 1.3.1.9 | HMPREF1331_RS09700 | -
7-methyl-octanoyl-ACPmalonyl-[acyl-carrier-protein] C-acyltransferase (decarboxylating) | 7-methyl-octanoyl-ACP + H+ + Malonyl-[acyl-carrier protein] → 9-methyl-3-oxo-decanoyl-ACP + acyl carrier protein + CO2 | cytosol | 2.3.1.41 | HMPREF1331_RS09695 and HMPREF1331_RS08935 | -
9-methyl-3-oxo-decanoyl-ACPNADP+ oxidoreductase | 9-methyl-3-oxo-decanoyl-ACP + H+ + NADPH ⇌ 9-methyl-3-hydroxy-decanoyl-ACP + NADP+ | cytosol | 1.1.1.100 | HMPREF1331_RS08955 | -
9-methyl-3-hydroxy-decanoyl-ACP hydro-lyase | 9-methyl-3-hydroxy-decanoyl-ACP → 9-methyl-trans-dec-2-enoyl-ACP + H2O | cytosol | 4.2.1.59 | - | -
9-methyl-trans-dec-2-enoyl-ACPNAD+ oxidoreductase (A-specific) | 9-methyl-trans-dec-2-enoyl-ACP + H+ + NADH → 9-methyl-decanoyl-ACP + NAD+ | cytosol | 1.3.1.9 | HMPREF1331_RS09700 | -
9-methyl-decanoyl-ACPmalonyl-[acyl-carrier-protein] C-acyltransferase (decarboxylating) | 9-methyl-decanoyl-ACP + H+ + Malonyl-[acyl-carrier protein] → 11-methyl-3-oxo-dodecanoyl-ACP + acyl carrier protein + CO2 | cytosol | 2.3.1.41 | HMPREF1331_RS09695 and HMPREF1331_RS08935 | -
11-methyl-3-oxo-dodecanoyl-ACPNADP+ oxidoreductase | 11-methyl-3-oxo-dodecanoyl-ACP + H+ + NADPH ⇌ 11-methyl-3-hydroxy-dodecanoyl-ACP + NADP+ | cytosol | 1.1.1.100 | HMPREF1331_RS08955 | -
11-methyl-3-hydroxy-dodecanoyl-ACP hydro-lyase | 11-methyl-3-hydroxy-dodecanoyl-ACP → 11-methyl-trans-dodec-2-enoyl-ACP + H2O | cytosol | 4.2.1.59 | - | -
11-methyl-trans-dodec-2-enoyl-ACPNAD+ oxidoreductase (A-specific) | 11-methyl-trans-dodec-2-enoyl-ACP + H+ + NADH → 11-methyl-dodecanoyl-ACP + NAD+ | cytosol | 1.3.1.9 | HMPREF1331_RS09700 | -
11-methyl-dodecanoyl-ACPmalonyl-[acyl-carrier-protein] C-acyltransferase (decarboxylating) | 11-methyl-dodecanoyl-ACP + H+ + Malonyl-[acyl-carrier protein] → 13-methyl-3-oxo-tetra-decanoyl-ACP + acyl carrier protein + CO2 | cytosol | 2.3.1.41 | HMPREF1331_RS08935 and HMPREF1331_RS09695 | -
13-methyl-3-oxo-tetra-decanoyl-ACPNADP+ oxidoreductase | 13-methyl-3-oxo-tetra-decanoyl-ACP + H+ + NADPH ⇌ 13-methyl-3-hydroxy-tetra-decanoyl-ACP + NADP+ | cytosol | 1.1.1.100 | HMPREF1331_RS08955 | -
13-methyl-3-hydroxy-tetra-decanoyl-ACP hydro-lyase | 13-methyl-3-hydroxy-tetra-decanoyl-ACP → 13-methyl-trans-tetra-dec-2-enoyl-ACP + H2O | cytosol | 4.2.1.59 | - | -
13-methyl-trans-tetra-dec-2-enoyl-ACPNAD+ oxidoreductase (A-specific) | 13-methyl-trans-tetra-dec-2-enoyl-ACP + H+ + NADH → 13-methyl-tetra-decanoyl-ACP + NAD+ | cytosol | 1.3.1.9 | HMPREF1331_RS09700 | -
13-methyl-tetra-decanoyl-ACPmalonyl-[acyl-carrier-protein] C-acyltransferase (decarboxylating) | 13-methyl-tetra-decanoyl-ACP + H+ + Malonyl-[acyl-carrier protein] → 15-methyl-3-oxo-hexa-decanoyl-ACP + acyl carrier protein + CO2 | cytosol | 2.3.1.41 | HMPREF1331_RS08935 and HMPREF1331_RS09695 | -
15-methyl-3-oxo-hexa-decanoyl-ACPNADP+ oxidoreductase | 15-methyl-3-oxo-hexa-decanoyl-ACP + H+ + NADPH ⇌ 15-methyl-3-hydroxy-hexa-decanoyl-ACP + NADP+ | cytosol | 1.1.1.100 | HMPREF1331_RS08955 | -
15-methyl-3-hydroxy-hexa-decanoyl-ACP hydro-lyase | 15-methyl-3-hydroxy-hexa-decanoyl-ACP → 15-methyl-trans-hexa-dec-2-enoyl-ACP + H2O | cytosol | 4.2.1.59 | - | -
15-methyl-trans-hexa-dec-2-enoyl-ACPNAD+ oxidoreductase (A-specific) | 15-methyl-trans-hexa-dec-2-enoyl-ACP + H+ + NADH → 15-methyl-hexa-decanoyl-ACP + NAD+ | cytosol | 1.3.1.9 | HMPREF1331_RS09700 | -
4-methyl-3-oxo-hexanoyl-ACPmalonyl-[acyl-carrier-protein] C-acyltransferase (decarboxylating) | 2-methylbutanoyl-ACP,2-methylbutyryl-ACP + H+ + Malonyl-[acyl-carrier protein] → 4-methyl-3-oxo-hexanoyl-ACP + acyl carrier protein + CO2 | cytosol | 2.3.1.41 | HMPREF1331_RS08935 and HMPREF1331_RS09695 | -
4-methyl-3-oxo-hexanoyl-ACPNADP+ oxidoreductase | 4-methyl-3-oxo-hexanoyl-ACP + H+ + NADPH ⇌ 4-methyl-3-hydroxy-hexanoyl-ACP + NADP+ | cytosol | 1.1.1.100 | HMPREF1331_RS08955 | -
4-methyl-3-hydroxy-hexanoyl-ACP hydro-lyase | 4-methyl-3-hydroxy-hexanoyl-ACP → 4-methyl-trans-hex-2-enoyl-ACP + H2O | cytosol | 4.2.1.59 | - | -
4-methyl-trans-hex-2-enoyl-ACPNAD+ oxidoreductase (A-specific) | 4-methyl-trans-hex-2-enoyl-ACP + H+ + NADH → 4-methyl-hexanoyl-ACP + NAD+ | cytosol | 1.3.1.9 | HMPREF1331_RS09700 | -
4-methyl-hexanoyl-ACPmalonyl-[acyl-carrier-protein] C-acyltransferase (decarboxylating) | 4-methyl-hexanoyl-ACP + H+ + Malonyl-[acyl-carrier protein] → 6-methyl-3-oxo-octanoyl-ACP + acyl carrier protein + CO2 | cytosol | 2.3.1.41 | HMPREF1331_RS09695 and HMPREF1331_RS08935 | -
6-methyl-3-oxo-octanoyl-ACPNADP+ oxidoreductase | 6-methyl-3-oxo-octanoyl-ACP + H+ + NADPH ⇌ 6-methyl-3-hydroxy-octanoyl-ACP + NADP+ | cytosol | 1.1.1.100 | HMPREF1331_RS08955 | -
6-methyl-3-hydroxy-octanoyl-ACP hydro-lyase | 6-methyl-3-hydroxy-octanoyl-ACP → 6-methyl-trans-oct-2-enoyl-ACP + H2O | cytosol | 4.2.1.59 | - | -
6-methyl-trans-oct-2-enoyl-ACPNAD+ oxidoreductase (A-specific) | 6-methyl-trans-oct-2-enoyl-ACP + H+ + NADH → 6-methyl-octanoyl-ACP + NAD+ | cytosol | 1.3.1.9 | HMPREF1331_RS09700 | -
6-methyl-octanoyl-ACPmalonyl-[acyl-carrier-protein] C-acyltransferase (decarboxylating) | 6-methyl-octanoyl-ACP + H+ + Malonyl-[acyl-carrier protein] → 8-methyl-3-oxo-decanoyl-ACP + acyl carrier protein + CO2 | cytosol | 2.3.1.41 | HMPREF1331_RS09695 and HMPREF1331_RS08935 | -
8-methyl-3-oxo-decanoyl-ACPNADP+ oxidoreductase | 8-methyl-3-oxo-decanoyl-ACP + H+ + NADPH ⇌ 8-methyl-3-hydroxy-decanoyl-ACP + NADP+ | cytosol | 1.1.1.100 | HMPREF1331_RS08955 | -
8-methyl-3-hydroxy-decanoyl-ACP hydro-lyase | 8-methyl-3-hydroxy-decanoyl-ACP → 8-methyl-trans-dec-2-enoyl-ACP + H2O | cytosol | 4.2.1.59 | - | -
8-methyl-trans-dec-2-enoyl-ACPNAD+ oxidoreductase (A-specific) | 8-methyl-trans-dec-2-enoyl-ACP + H+ + NADH → 8-methyl-decanoyl-ACP + NAD+ | cytosol | 1.3.1.9 | HMPREF1331_RS09700 | -
8-methyl-decanoyl-ACPmalonyl-[acyl-carrier-protein] C-acyltransferase (decarboxylating) | 8-methyl-decanoyl-ACP + H+ + Malonyl-[acyl-carrier protein] → 10-methyl-3-oxo-dodecanoyl-ACP + acyl carrier protein + CO2 | cytosol | 2.3.1.41 | HMPREF1331_RS08935 and HMPREF1331_RS09695 | -
10-methyl-3-oxo-dodecanoyl-ACPNADP+ oxidoreductase | 10-methyl-3-oxo-dodecanoyl-ACP + H+ + NADPH ⇌ 10-methyl-3-hydroxy-dodecanoyl-ACP + NADP+ | cytosol | 1.1.1.100 | HMPREF1331_RS08955 | -
10-methyl-3-hydroxy-dodecanoyl-ACP hydro-lyase | 10-methyl-3-hydroxy-dodecanoyl-ACP → 10-methyl-trans-dodec-2-enoyl-ACP + H2O | cytosol | 4.2.1.59 | - | -
10-methyl-trans-dodec-2-enoyl-ACPNAD+ oxidoreductase (A-specific) | 10-methyl-trans-dodec-2-enoyl-ACP + H+ + NADH → 10-methyl-dodecanoyl-ACP + NAD+ | cytosol | 1.3.1.9 | HMPREF1331_RS09700 | -
10-methyl-dodecanoyl-ACPmalonyl-[acyl-carrier-protein] C-acyltransferase (decarboxylating) | 10-methyl-dodecanoyl-ACP + H+ + Malonyl-[acyl-carrier protein] → 12-methyl-3-oxo-tetra-decanoyl-ACP + acyl carrier protein + CO2 | cytosol | 2.3.1.41 | HMPREF1331_RS09695 and HMPREF1331_RS08935 | -
12-methyl-3-oxo-tetra-decanoyl-ACPNADP+ oxidoreductase | 12-methyl-3-oxo-tetra-decanoyl-ACP + H+ + NADPH ⇌ 12-methyl-3-hydroxy-tetra-decanoyl-ACP + NADP+ | cytosol | 1.1.1.100 | HMPREF1331_RS08955 | -
12-methyl-3-hydroxy-tetra-decanoyl-ACP hydro-lyase | 12-methyl-3-hydroxy-tetra-decanoyl-ACP → 12-methyl-trans-tetra-dec-2-enoyl-ACP + H2O | cytosol | 4.2.1.59 | - | -
12-methyl-trans-tetra-dec-2-enoyl-ACPNAD+ oxidoreductase (A-specific) | 12-methyl-trans-tetra-dec-2-enoyl-ACP + H+ + NADH → 12-methyl-tetra-decanoyl-ACP + NAD+ | cytosol | 1.3.1.9 | HMPREF1331_RS09700 | -
12-methyl-tetra-decanoyl-ACPmalonyl-[acyl-carrier-protein] C-acyltransferase (decarboxylating) | 12-methyl-tetra-decanoyl-ACP + H+ + Malonyl-[acyl-carrier protein] → 14-methyl-3-oxo-hexa-decanoyl-ACP + acyl carrier protein + CO2 | cytosol | 2.3.1.41 | HMPREF1331_RS08935 and HMPREF1331_RS09695 | -
14-methyl-3-oxo-hexa-decanoyl-ACPNADP+ oxidoreductase | 14-methyl-3-oxo-hexa-decanoyl-ACP + H+ + NADPH ⇌ 14-methyl-3-hydroxy-hexa-decanoyl-ACP + NADP+ | cytosol | 1.1.1.100 | HMPREF1331_RS08955 | -
14-methyl-3-hydroxy-hexa-decanoyl-ACP hydro-lyase | 14-methyl-3-hydroxy-hexa-decanoyl-ACP → 14-methyl-trans-hexa-dec-2-enoyl-ACP + H2O | cytosol | 4.2.1.59 | - | -
14-methyl-trans-hexa-dec-2-enoyl-ACPNAD+ oxidoreductase (A-specific) | 14-methyl-trans-hexa-dec-2-enoyl-ACP + H+ + NADH → 14-methyl-hexa-decanoyl-ACP + NAD+ | cytosol | 1.3.1.9 | HMPREF1331_RS09700 | -
10-methyl-trans-undec-2-enoyl-ACPNAD+ oxidoreductase (A-specific) | 10-methyl-trans-undec-2-enoyl-ACP + H+ + NADH → 10-methyl-undecanoyl-ACP + NAD+ | cytosol | 1.3.1.9 | HMPREF1331_RS09700 | -
10-methyl-undecanoyl-ACPmalonyl-[acyl-carrier-protein] C-acyltransferase (decarboxylating) | 10-methyl-undecanoyl-ACP + H+ + Malonyl-[acyl-carrier protein] → 12-methyl-3-oxo-tridecanoyl-ACP + acyl carrier protein + CO2 | cytosol | 2.3.1.41 | HMPREF1331_RS08935 and HMPREF1331_RS09695 | -
12-methyl-3-oxo-tridecanoyl-ACPNADP+ oxidoreductase | 12-methyl-3-oxo-tridecanoyl-ACP + H+ + NADPH ⇌ 12-methyl-3-hydroxy-tridecanoyl-ACP + NADP+ | cytosol | 1.1.1.100 | HMPREF1331_RS08955 | -
12-methyl-trans-tridec-2-enoyl-ACPNAD+ oxidoreductase (A-specific) | 12-methyl-trans-tridec-2-enoyl-ACP + H+ + NADH → 12-methyl-tridecanoyl-ACP + NAD+ | cytosol | 1.3.1.9 | HMPREF1331_RS09700 | -
12-methyl-tridecanoyl-ACPmalonyl-[acyl-carrier-protein] C-acyltransferase (decarboxylating) | 12-methyl-tridecanoyl-ACP + H+ + Malonyl-[acyl-carrier protein] → 14-methyl-3-oxo-pentadecanoyl-ACP + acyl carrier protein + CO2 | cytosol | 2.3.1.41 | HMPREF1331_RS08935 and HMPREF1331_RS09695 | -
14-methyl-3-oxo-pentadecanoyl-ACPNADP+ oxidoreductase | 14-methyl-3-oxo-pentadecanoyl-ACP + H+ + NADPH ⇌ 14-methyl-3-hydroxy-pentadecanoyl-ACP + NADP+ | cytosol | 1.1.1.100 | HMPREF1331_RS08955 | -
14-methyl-trans-pentadec-2-enoyl-ACPNAD+ oxidoreductase (A-specific) | 14-methyl-trans-pentadec-2-enoyl-ACP + H+ + NADH → 14-methyl-pentadecanoyl-ACP + NAD+ | cytosol | 1.3.1.9 | HMPREF1331_RS09700 | -
4-methyl-trans-pent-2-enoyl-ACPNAD+ oxidoreductase (A-specific) | 4-methyl-trans-pent-2-enoyl-ACP + H+ + NADH → 4-methyl-pentanoyl-ACP + NAD+ | cytosol | 1.3.1.9 | HMPREF1331_RS09700 | -
4-methyl-pentanoyl-ACPmalonyl-[acyl-carrier-protein] C-acyltransferase (decarboxylating) | 4-methyl-pentanoyl-ACP + H+ + Malonyl-[acyl-carrier protein] → 6-methyl-3-oxo-heptanoyl-ACP + acyl carrier protein + CO2 | cytosol | 2.3.1.41 | HMPREF1331_RS09695 and HMPREF1331_RS08935 | -
6-methyl-3-oxo-heptanoyl-ACPNADP+ oxidoreductase | 6-methyl-3-oxo-heptanoyl-ACP + H+ + NADPH ⇌ 6-methyl-3-hydroxy-heptanoyl-ACP + NADP+ | cytosol | 1.1.1.100 | HMPREF1331_RS08955 | -
6-methyl-trans-hept-2-enoyl-ACPNAD+ oxidoreductase (A-specific) | 6-methyl-trans-hept-2-enoyl-ACP + H+ + NADH → 6-methyl-heptanoyl-ACP + NAD+ | cytosol | 1.3.1.9 | HMPREF1331_RS09700 | -
6-methyl-heptanoyl-ACPmalonyl-[acyl-carrier-protein] C-acyltransferase (decarboxylating) | 6-methyl-heptanoyl-ACP + H+ + Malonyl-[acyl-carrier protein] → 8-methyl-3-oxo-nonanoyl-ACP + acyl carrier protein + CO2 | cytosol | 2.3.1.41 | HMPREF1331_RS08935 and HMPREF1331_RS09695 | -
8-methyl-3-oxo-nonanoyl-ACPNADP+ oxidoreductase | 8-methyl-3-oxo-nonanoyl-ACP + H+ + NADPH ⇌ 8-methyl-3-hydroxy-nonanoyl-ACP + NADP+ | cytosol | 1.1.1.100 | HMPREF1331_RS08955 | -
8-methyl-trans-non-2-enoyl-ACPNAD+ oxidoreductase (A-specific) | 8-methyl-trans-non-2-enoyl-ACP + H+ + NADH → 8-methyl-nonanoyl-ACP + NAD+ | cytosol | 1.3.1.9 | HMPREF1331_RS09700 | -
8-methyl-nonanoyl-ACPmalonyl-[acyl-carrier-protein] C-acyltransferase (decarboxylating) | 8-methyl-nonanoyl-ACP + H+ + Malonyl-[acyl-carrier protein] → 10-methyl-3-oxo-undecanoyl-ACP + acyl carrier protein + CO2 | cytosol | 2.3.1.41 | HMPREF1331_RS09695 and HMPREF1331_RS08935 | -
10-methyl-3-oxo-undecanoyl-ACPNADP+ oxidoreductase | 10-methyl-3-oxo-undecanoyl-ACP + H+ + NADPH ⇌ 10-methyl-3-hydroxy-undecanoyl-ACP + NADP+ | cytosol | 1.1.1.100 | HMPREF1331_RS08955 | -
3-hydroxyacyl-CoA dehydratase (3-hydroxybutanoyl-CoA) | (S)-3-hydroxybutanoyl-CoA(4-) ⇌ crotonoyl-CoA(4-) + H2O | cytosol | 4.2.1.17 | WP_002357164.1 | -
3-hydroxyacyl-CoA dehydratase (3-hydroxyisobutyryl-CoA) | 2-Methylprop-2-enoyl-CoA + H2O → (S)-3-Hydroxyisobutyryl-CoA | cytosol | 4.2.1.17 | WP_002357164.1 | -
3-hydroxyacyl-CoA dehydratase (3-hydroxyoctanoyl-CoA) | (S)-3-Hydroxyoctanoyl-CoA ⇌ H2O + trans-Oct-2-enoyl-CoA | cytosol | 4.2.1.17 | WP_002357164.1 | -
3-hydroxyacyl-CoA dehydratase (3-hydroxydecanoyl-CoA) | (S)-3-Hydroxydecanoyl-CoA ⇌ trans-Dec-2-enoyl-CoA + H2O | cytosol | 4.2.1.17 | WP_002357164.1 | -
3-hydroxyacyl-CoA dehydratase (3-hydroxydodecanoyl-CoA) | (S)-3-Hydroxydodecanoyl-CoA ⇌ trans-Dodec-2-enoyl-CoA + H2O | cytosol | 4.2.1.17 | WP_002357164.1 | -
3-hydroxyacyl-CoA dehydratase (3-hydroxytetradecanoyl-CoA) | (S)-3-Hydroxytetradecanoyl-CoA ⇌ H2O + trans-Tetradec-2-enoyl-CoA | cytosol | 4.2.1.17 | WP_002357164.1 | -
3-hydroxyacyl-CoA dehydratase (3-hydroxyhexadecanoyl-CoA) | (S)-3-Hydroxyhexadecanoyl-CoA ⇌ H2O + trans-Hexadec-2-enoyl-CoA | cytosol | 4.2.1.17 | WP_002357164.1 | -
2-Methylprop-2-enoyl-CoA (2-Methylbut-2-enoyl-CoA) | 2-methylcrotonoyl-CoA(4-) + H2O ⇌ (2S,3S)-3-hydroxy-2-methylbutanoyl-CoA(4-) | cytosol | 4.2.1.17 | WP_002357164.1 | -
Fatty-Acid- Coenzyme A Ligase (Tetradecanoate) | ATP + CoA + tetradecanoate (n-C14:0) → AMP + Diphosphate + Tetradecanoyl-CoA (n-C14:0CoA) | cytosol | 6.2.1.3 | HMPREF1331_RS18900 | -
C160 Fatty Acid Activation | ATP + CoA + Hexadecanoate (n-C16:0) → AMP + Palmitoyl-CoA (n-C16:0CoA) + Diphosphate | cytosol | 6.2.1.3 | HMPREF1331_RS18900 | -
Fatty-Acid- Coenzyme A Ligase (Hexadecenoate) | ATP + CoA + Hexadecenoate (n-C16:1) ⇌ AMP + Hexadecenoyl-CoA (n-C16:1CoA) + Diphosphate | cytosol | - | HMPREF1331_RS18900 | -
C180 Fatty Acid Activation | ATP + CoA + octadecanoate (n-C18:0) → AMP + Diphosphate + Stearoyl-CoA (n-C18:0CoA) | cytosol | 6.2.1.3 | HMPREF1331_RS18900 | -
C181 Fatty Acid Activation | ATP + CoA + octadecenoate (n-C18:1) → AMP + Octadecenoyl-CoA (n-C18:1CoA) + Diphosphate | cytosol | 6.2.1.3 | HMPREF1331_RS18900 | -
fatty-acid--CoA ligase (ANTEISO15) | ATP + CoA + Fatty acid (Anteiso-C15:0) ⇌ fa4coa,Anteiso-C15:0 CoA Anteisopentadecanoyl-CoA + AMP + Diphosphate | cytosol | 6.2.1.3 | HMPREF1331_RS18900 | -
fatty-acid--CoA ligase (ANTEISO17) | ATP + CoA + Fatty acid (Anteiso-C17:0) ⇌ fa12coa,Anteiso-C17:0 CoA Anteisoheptadecanoyl-CoA + AMP + Diphosphate | cytosol | 6.2.1.3 | HMPREF1331_RS18900 | -
fatty-acid--CoA ligase (ISO14) | ATP + CoA + Fatty acid (Iso-C14:0) ⇌ AMP + fa1coa,Iso-C14:0 CoA Isotetradecanoyl-CoA + Diphosphate | cytosol | 6.2.1.3 | HMPREF1331_RS18900 | -
fatty-acid--CoA ligase (ISO15) | ATP + CoA + Fatty acid (Iso-C15:0) ⇌ AMP + fa3coa,Iso-C15:0 CoA Isopentadecanoyl-CoA + Diphosphate | cytosol | 6.2.1.3 | HMPREF1331_RS18900 | -
fatty-acid--CoA ligase (ISO16) | ATP + CoA + Fatty acid (iso-C16:0) ⇌ AMP + fa6coa,Iso-C16:0 CoA Isohexadecanoyl-CoA + Diphosphate | cytosol | 6.2.1.3 | HMPREF1331_RS18900 | -
fatty-acid--CoA ligase (ISO17) | ATP + CoA + Fatty acid (Iso-C17:0) ⇌ AMP + fa11coa, Iso-C17:0 CoA Isoheptadecanoyl-CoA + Diphosphate | cytosol | 6.2.1.3 | HMPREF1331_RS18900 | -
beta-ketoacyl-ACP synthase | Acetyl-ACP + H+ + Malonyl-[acyl-carrier protein] → acyl carrier protein + Acetoacetyl-ACP + CO2 | cytosol | 2.3.1.41 | HMPREF1331_RS09695 and HMPREF1331_RS08935 | -
3-oxoacyl-[acyl-carrier-protein] reductase (n-C4:0) | Acetoacetyl-ACP + H+ + NADPH ⇌ (3R)-3-Hydroxyacyl-[acyl-carrier protein] + NADP+ | cytosol | 1.1.1.100 | HMPREF1331_RS08955 | -
3-hydroxyacyl-[acyl-carrier-protein] dehydratase (n-C4:0) | (3R)-3-Hydroxyacyl-[acyl-carrier protein] → But-2-enoyl-[acyl-carrier protein] + H2O | cytosol | 4.2.1.59 | - | -
enoyl-[acyl-carrier-protein] reductase (NADH) (n-C4:0) | But-2-enoyl-[acyl-carrier protein] + H+ + NADH → Butyryl-ACP (n-C4:0ACP) + NAD+ | cytosol | 1.3.1.9 | HMPREF1331_RS09700 | -
3-oxoacyl-[acyl-carrier-protein] synthase (n-C6:0) | Butyryl-ACP (n-C4:0ACP) + H+ + Malonyl-[acyl-carrier protein] → 3-Oxohexanoyl-[acyl-carrier protein] + acyl carrier protein + CO2 | cytosol | 2.3.1.41 | HMPREF1331_RS09695 and HMPREF1331_RS08935 | -
3-oxoacyl-[acyl-carrier-protein] reductase (n-C6:0) | 3-Oxohexanoyl-[acyl-carrier protein] + H+ + NADPH ⇌ (R)-3-Hydroxyhexanoyl-[acyl-carrier protein] + NADP+ | cytosol | 1.1.1.100 | HMPREF1331_RS08955 | -
3-hydroxyacyl-[acyl-carrier-protein] dehydratase (n-C6:0) | (R)-3-Hydroxyhexanoyl-[acyl-carrier protein] → H2O + trans-Hex-2-enoyl-[acyl-carrier protein] | cytosol | 4.2.1.59 | - | -
enoyl-[acyl-carrier-protein] reductase (NADH) (n-C6:0) | H+ + NADH + trans-Hex-2-enoyl-[acyl-carrier protein] → Hexanoyl-ACP (n-C6:0ACP) + NAD+ | cytosol | 1.3.1.9 | HMPREF1331_RS09700 | -
3-oxoacyl-[acyl-carrier-protein] synthase (n-C8:0) | H+ + Hexanoyl-ACP (n-C6:0ACP) + Malonyl-[acyl-carrier protein] → 3-Oxooctanoyl-[acyl-carrier protein] + acyl carrier protein + CO2 | cytosol | 2.3.1.41 | HMPREF1331_RS09695 and HMPREF1331_RS08935 | -
3-oxoacyl-[acyl-carrier-protein] reductase (n-C8:0) | 3-Oxooctanoyl-[acyl-carrier protein] + H+ + NADPH ⇌ (R)-3-Hydroxyoctanoyl-[acyl-carrier protein] + NADP+ | cytosol | 1.1.1.100 | HMPREF1331_RS08955 | -
3-hydroxyacyl-[acyl-carrier-protein] dehydratase (n-C8:0) | (R)-3-Hydroxyoctanoyl-[acyl-carrier protein] → H2O + trans-Oct-2-enoyl-[acyl-carrier protein] | cytosol | 4.2.1.59 | - | -
enoyl-[acyl-carrier-protein] reductase (NADH) (n-C8:0) | H+ + NADH + trans-Oct-2-enoyl-[acyl-carrier protein] → NAD+ + Octanoyl-ACP (n-C8:0ACP) | cytosol | 1.3.1.9 | HMPREF1331_RS09700 | -
3-oxoacyl-[acyl-carrier-protein] synthase (n-C10:0) | H+ + Malonyl-[acyl-carrier protein] + Octanoyl-ACP (n-C8:0ACP) → 3-Oxodecanoyl-[acyl-carrier protein] + acyl carrier protein + CO2 | cytosol | 2.3.1.41 | HMPREF1331_RS09695 and HMPREF1331_RS08935 | -
3-oxoacyl-[acyl-carrier-protein] reductase (n-C10:0) | 3-Oxodecanoyl-[acyl-carrier protein] + H+ + NADPH ⇌ (R)-3-Hydroxydecanoyl-[acyl-carrier protein] + NADP+ | cytosol | 1.1.1.100 | HMPREF1331_RS08955 | -
3-hydroxyacyl-[acyl-carrier-protein] dehydratase (n-C10:0) | (R)-3-Hydroxydecanoyl-[acyl-carrier protein] → H2O + trans-Dec-2-enoyl-[acyl-carrier protein] | cytosol | 4.2.1.59 | - | -
enoyl-[acyl-carrier-protein] reductase (NADH) (n-C10:0) | H+ + NADH + trans-Dec-2-enoyl-[acyl-carrier protein] → Decanoyl-ACP (n-C10:0ACP) + NAD+ | cytosol | 1.3.1.9 | HMPREF1331_RS09700 | -
3-oxoacyl-[acyl-carrier-protein] synthase (n-C12:0) | Decanoyl-ACP (n-C10:0ACP) + H+ + Malonyl-[acyl-carrier protein] → 3-Oxododecanoyl-[acyl-carrier protein] + acyl carrier protein + CO2 | cytosol | 2.3.1.41 | HMPREF1331_RS08935 and HMPREF1331_RS09695 | -
3-oxoacyl-[acyl-carrier-protein] reductase (n-C12:0) | 3-Oxododecanoyl-[acyl-carrier protein] + H+ + NADPH ⇌ (R)-3-Hydroxydodecanoyl-[acyl-carrier protein] + NADP+ | cytosol | 1.1.1.100 | HMPREF1331_RS08955 | -
3-hydroxyacyl-[acyl-carrier-protein] dehydratase (n-C12:0) | (R)-3-Hydroxydodecanoyl-[acyl-carrier protein] → H2O + trans-Dodec-2-enoyl-[acyl-carrier protein] | cytosol | 4.2.1.59 | - | -
enoyl-[acyl-carrier-protein] reductase (NADH) (n-C12:0) | H+ + NADH + trans-Dodec-2-enoyl-[acyl-carrier protein] → Dodecanoyl-ACP (n-C12:0ACP) + NAD+ | cytosol | 1.3.1.9 | HMPREF1331_RS09700 | -
3-oxoacyl-[acyl-carrier-protein] synthase (n-C14:0) | Dodecanoyl-ACP (n-C12:0ACP) + H+ + Malonyl-[acyl-carrier protein] → 3-Oxotetradecanoyl-[acyl-carrier protein] + acyl carrier protein + CO2 | cytosol | 2.3.1.41 | HMPREF1331_RS09695 and HMPREF1331_RS08935 | -
3-oxoacyl-[acyl-carrier-protein] reductase (n-C14:0) | 3-Oxotetradecanoyl-[acyl-carrier protein] + H+ + NADPH ⇌ (R)-3-Hydroxytetradecanoyl-[acyl-carrier protein] + NADP+ | cytosol | 1.1.1.100 | HMPREF1331_RS08955 | -
3-hydroxyacyl-[acyl-carrier-protein] dehydratase (n-C14:0) | (R)-3-Hydroxytetradecanoyl-[acyl-carrier protein] → H2O + trans-Tetradec-2-enoyl-[acyl-carrier protein] | cytosol | 4.2.1.59 | - | -
enoyl-[acyl-carrier-protein] reductase (NADH) (n-C14:0) | H+ + NADH + trans-Tetradec-2-enoyl-[acyl-carrier protein] → Myristoyl-ACP (n-C14:0ACP) + NAD+ | cytosol | 1.3.1.9 | HMPREF1331_RS09700 | -
3-oxoacyl-[acyl-carrier-protein] synthase (n-C16:0) | H+ + Malonyl-[acyl-carrier protein] + Myristoyl-ACP (n-C14:0ACP) → 3-Oxohexadecanoyl-[acyl-carrier protein] + acyl carrier protein + CO2 | cytosol | 2.3.1.41 | HMPREF1331_RS09695 and HMPREF1331_RS08935 | -
3-oxoacyl-[acyl-carrier-protein] reductase (n-C16:0) | 3-Oxohexadecanoyl-[acyl-carrier protein] + H+ + NADPH ⇌ R-3-hydroxypalmitoyl-[acyl-carrier protein] + NADP+ | cytosol | 1.1.1.100 | HMPREF1331_RS08955 | -
3-hydroxyacyl-[acyl-carrier-protein] dehydratase (n-C16:0) | R-3-hydroxypalmitoyl-[acyl-carrier protein] → H2O + trans-Hexadec-2-enoyl-[acyl-carrier protein] | cytosol | 4.2.1.59 | - | -
enoyl-[acyl-carrier-protein] reductase (NADH) (n-C16:0) | H+ + NADH + trans-Hexadec-2-enoyl-[acyl-carrier protein] → NAD+ + Palmitoyl-ACP (n-C16:0ACP) | cytosol | 1.3.1.9 | HMPREF1331_RS09700 | -
3-oxoacyl-[acyl-carrier-protein] synthase (n-C18:0) | H+ + Malonyl-[acyl-carrier protein] + Palmitoyl-ACP (n-C16:0ACP) → 3-Oxooctadecanoyl-[acyl-carrier protein] + acyl carrier protein + CO2 | cytosol | 2.3.1.41 | HMPREF1331_RS08935 and HMPREF1331_RS09695 | -
3-oxoacyl-[acyl-carrier-protein] reductase (n-C18:0) | 3-Oxooctadecanoyl-[acyl-carrier protein] + H+ + NADPH ⇌ (R)-3-Hydroxyoctadecanoyl-[acyl-carrier protein] + NADP+ | cytosol | 1.1.1.100 | HMPREF1331_RS08955 | -
3-hydroxyacyl-[acyl-carrier-protein] dehydratase (n-C18:0) | (R)-3-Hydroxyoctadecanoyl-[acyl-carrier protein] → H2O + trans-octadec-2-enoyl-[acyl-carrier protein] | cytosol | 4.2.1.59 | - | -
enoyl-[acyl-carrier-protein] reductase (NADH) (n-C18:0) | H+ + NADH + trans-octadec-2-enoyl-[acyl-carrier protein] → NAD+ + Octadecanoyl-ACP (n-C18:0ACP) | cytosol | 1.3.1.9 | HMPREF1331_RS09700 | -

Genes: HMPREF1331_RS08955, HMPREF1331_RS09695, HMPREF1331_RS08935, HMPREF1331_RS09700, WP_002357164.1, HMPREF1331_RS18900